Tryptophan metabolism in Escherichia coli KTE104
Subsystem of AGORA2 Escherichia coli KTE104, a genome-scale metabolic model of Escherichia coli KTE104, version 2.01. It holds 18 reactions and 29 genes.

1. 5-Hydroxy-L-Tryptophan Decarboxy-Lyase, EC 4.1.1.28
   5-hydroxy-L-tryptophan + H+ => CO2 + Serotonin  (cytosol)
   Genes: WP_001005578.1 or WI5_RS03730

2. 5-Hydroxykynurenamine Decarboxy-Lyase, EC 4.1.1.28
   5-hydroxykynurenine + H+ => 5-Hydroxykynurenamine + CO2  (cytosol)
   Genes: WP_001005578.1 or WI5_RS03730

3. Acetyl Coenzyme A C-Acetyltransferase, EC 2.3.1.9
   2 Acetyl-CoA <=> Acetoacetyl-CoA + CoA  (cytosol)
   Genes: (WP_001535471.1 or WP_000438711.1 or WI5_RS04845 or WI5_RS12745) or (WI5_RS10145 or WI5_RS12745 or WI5_RS04845 or WP_000786563.1 or WI5_RS13310 or WP_000656009.1)

4. anthranilate synthase, EC 4.1.3.27
   chorismate + L-glutamine => anthranilate + L-glutamate + H+ + Pyruvate  (cytosol)
   Genes: 1169372.3.1346_2_5.peg or 1169372.3.1347_1.peg or 1169372.3.2013_1.peg

5. anthranilate phosphoribosyltransferase, EC 2.4.2.18
   anthranilate + 5-Phospho-alpha-D-ribose 1-diphosphate => Diphosphate + N-(5-Phospho-D-ribosyl)anthranilate  (cytosol)
   Genes: 1169372.3.1346_2_5.peg

6. phosphoribosylanthranilate isomerase, EC 5.3.1.24
   N-(5-Phospho-D-ribosyl)anthranilate <=> 1-(2-Carboxyphenylamino)-1-deoxy-D-ribulose 5-phosphate  (cytosol)
   Genes: 1169372.3.1345_9_6.peg

7. indole-3-glycerol-phosphate synthase, EC 4.1.1.48
   1-(2-Carboxyphenylamino)-1-deoxy-D-ribulose 5-phosphate + H+ => C-(3-Indolyl)-glycerol 3-phosphate + CO2 + H2O  (cytosol)
   Genes: 1169372.3.1345_9_6.peg

8. tryptophan synthase (indoleglycerol phosphate), EC 4.2.1.20
   C-(3-Indolyl)-glycerol 3-phosphate + L-serine => Glyceraldehyde 3-phosphate + H2O + L-tryptophan  (cytosol)
   Genes: 1169372.3.1343_10.peg or 1169372.3.1344_11.peg

9. (1S,2R)-1-C-(indol-3-yl)glycerol 3-phosphate, EC 4.2.1.20
   C-(3-Indolyl)-glycerol 3-phosphate <=> Glyceraldehyde 3-phosphate + Indole  (cytosol)
   Genes: (WI5_RS19060 and WI5_RS19065) or WI5_RS01120

10. tryptophan synthase (indole), EC 4.2.1.122, 4.2.1.20
   Indole + L-serine => H2O + L-tryptophan  (cytosol)
   Genes: (WI5_RS19060 and WI5_RS19065) or WI5_RS01120

11. L-Tryptophan Decarboxy-Lyase, EC 4.1.1.28
   H+ + L-tryptophan => CO2 + Tryptamine  (cytosol)
   Genes: WP_001005578.1 or WI5_RS03730

12. Tryptophan 2-monooxygenase, EC 1.13.12.3
   O2 + L-tryptophan => CO2 + H2O + Indole-3-acetamide  (cytosol)

13. Tryptophanase (L-tryptophan) irreversible
   H2O + L-tryptophan => Indole + Ammonium + Pyruvate  (cytosol)

14. anthranilate synthase 2, EC 4.1.3.27
   chorismate + Ammonium => anthranilate + H2O + H+ + Pyruvate  (cytosol)
   Genes: (WI5_RS19050 and WI5_RS19045) or (WP_001468283.1 or WI5_RS04340)

15. 5-(2-Formylethyl)-4,6-dihydroxypicolinate: NADP+ Oxidoreductase
   5-(beta-Formylethyl)-4,6-dihydroxypicolinate + H2O + NADP+ <=> 5-(beta-Carboxyethyl)-4,6-dihydroxypicolinate + 2 H+ + NADPH  (cytosol)
   Genes: WP_000799949.1 or WI5_RS07030 or WP_001289180.1

16. 5-(2-Formylethyl)-4,6-dihydroxypicolinate: NAD+ Oxidoreductase
   5-(beta-Formylethyl)-4,6-dihydroxypicolinate + H2O + NAD+ <=> 5-(beta-Carboxyethyl)-4,6-dihydroxypicolinate + 2 H+ + NADH  (cytosol)
   Genes: WI5_RS07030 or WP_000799949.1 or WP_001289180.1

17. Catalase, EC 1.11.1.6
   2 3-hydroxyanthranilate + 4 O2 => Cinnavalininate + 2 Hydrogen peroxide + 4 H+ + 2 superoxide  (cytosol)
   Genes: WI5_RS03795 or WI5_RS16285

18. Picolinic Acid Decarboxylase, EC 4.1.1.45
   cis,cis-2-amino-3-(3-oxoprop-1-enyl)but-2-enedioate + H+ => 2-aminomuconate 6-semialdehyde(1-) + CO2  (cytosol)
   Genes: WP_001298201.1

Genes: WP_001005578.1, WI5_RS03730, WP_001535471.1, WP_000438711.1, WI5_RS04845, WI5_RS12745, WI5_RS10145, WP_000786563.1, WI5_RS13310, WP_000656009.1, 1169372.3.1346_2_5.peg, 1169372.3.1347_1.peg, 1169372.3.2013_1.peg, WI5_RS19050, WI5_RS19045, WP_001468283.1, WI5_RS04340, WP_000799949.1, WI5_RS07030, WP_001289180.1, WI5_RS03795, WI5_RS16285, 1169372.3.1345_9_6.peg, WP_001298201.1, 1169372.3.1343_10.peg, 1169372.3.1344_11.peg, WI5_RS19060, WI5_RS19065, WI5_RS01120